Folate biosynthesis in Neisseria meningitidis serogroup A / serotype 4A (strain Z2491)
Subsystem of Path2Models BMID000000141916, a genome-scale metabolic model of Neisseria meningitidis serogroup A / serotype 4A (strain Z2491). It holds 21 reactions and 16 genes.
The model assigns no subsystems; reactions are grouped by the KEGG pathway of their KEGG reaction, so a group may be only a fragment of its pathway. Arrows are two-way because the pipeline did not curate directions.

- H(+) + NADH(2-) + folate <=> dihydrofolate(2-) + NAD(+) in the intracellular. dihydrofolate:NAD+ oxidoreductase (EC 1.5.1.3), encoded by NMA2179. KEGG R02235.
- H(+) + NADH(2-) + dihydrofolate(2-) <=> (6S)-5,6,7,8-tetrahydrofolate + NAD(+) in the intracellular. 5,6,7,8-tetrahydrofolate:NAD+ oxidoreductase (EC 1.5.1.3), encoded by NMA2179. KEGG R00936.
- 2 H(+) + 2 NADH(2-) + folate <=> (6S)-5,6,7,8-tetrahydrofolate + 2 NAD(+) in the intracellular. 5,6,7,8-tetrahydrofolate:NAD+ oxidoreductase (EC 1.5.1.3), encoded by NMA2179. KEGG R00937.
- H(+) + dihydrofolate(2-) + NADPH <=> NADP(+) + (6S)-5,6,7,8-tetrahydrofolate in the intracellular. 5,6,7,8-tetrahydrofolate:NADP+ oxidoreductase (EC 1.5.1.3), encoded by NMA2179 or MetaCyc_GI3Q_2011_MONOMER. KEGG R00939.
- H(+) + NADPH + folate <=> dihydrofolate(2-) + NADP(+) in the intracellular. dihydrofolate:NADP+ oxidoreductase (EC 1.5.1.3), encoded by NMA2179. KEGG R02236.
- H(+) + dihydrofolate(2-) + ADP + phosphate <=> ATP + L-glutamate + 7,8-dihydropteroate in the intracellular. 7,8-dihydropteroate:L-glutamate ligase (ADP-forming) (EC 6.3.2.12, 6.3.2.17), encoded by NMA0896 or MetaCyc_GI3Q_830_MONOMER. KEGG R02237.
- 2-Amino-4-hydroxy-6-hydroxymethyl-7,8-dihydropteridine diphosphate + 4-aminobenzoate <=> diphosphate(3-) + 7,8-dihydropteroate in the intracellular. 2-amino-4-hydroxy-6-hydroxymethyl-7,8-dihydropteridine-diphosphate:4-aminobenzoate 2-amino-4-hydroxydihydropteridine-6-methenyltransferase (EC 2.5.1.15), encoded by NMA1950 or MetaCyc_GI3Q_1793_MONOMER. KEGG R03067.
- H2O + 7,8-dihydropteroate <=> 4-aminobenzoate + 2-amino-6-(hydroxymethyl)-7,8-dihydropteridin-4-ol in the intracellular. 2-amino-4-hydroxy-6-hydroxymethyl-7,8-dihydropteridine:4-aminobenzoate 2-amino-4-hydroxydihydropteridine-6-methenyltransferase (EC 2.5.1.15), encoded by NMA1950. KEGG R03066.
- H(+) + 2-Amino-4-hydroxy-6-hydroxymethyl-7,8-dihydropteridine diphosphate + AMP <=> ATP + 2-amino-6-(hydroxymethyl)-7,8-dihydropteridin-4-ol in the intracellular. ATP:2-amino-4-hydroxy-6-hydroxymethyl-7,8-dihydropteridine 6'-pyrophosphotransferase (EC 2.7.6.3), encoded by NMA0958 or MetaCyc_GI3Q_885_MONOMER. KEGG R03503.
- 7,8-dihydroneopterin <=> glycolaldehyde + 2-amino-6-(hydroxymethyl)-7,8-dihydropteridin-4-ol in the intracellular. 2-amino-4-hydroxy-6-(D-erythro-1,2,3-trihydroxypropyl)-7,8-dihydropteridine glycolaldehyde-lyase (EC 4.1.2.25), encoded by NMA1262 or MetaCyc_GI3Q_1160_MONOMER. KEGG R03504.
- H(+) + pyruvate + 4-aminobenzoate <=> 4-amino-4-deoxychorismate(1-) in the intracellular. 4-amino-4-deoxychorismate pyruvate-lyase (EC 4.1.3.38), encoded by NMA0477. KEGG R05553.
- chorismate(2-) + L-glutamine zwitterion <=> 4-amino-4-deoxychorismate(1-) + L-glutamate in the intracellular. chorismate:L-glutamine aminotransferase (EC 2.6.1.85), encoded by NMA0477 or MetaCyc_GI3Q_453_MONOMER. KEGG R01716.
- Tetrahydrofolyl-[Glu](n) + ATP + L-glutamate <=> Tetrahydrofolyl-[Glu](n) + ADP + phosphate in the intracellular. Tetrahydrofolyl-[Glu](n):L-glutamate gamma-ligase (ADP-forming) (EC 6.3.2.17), encoded by NMA0896. KEGG R04241.
- ATP + (6S)-5,6,7,8-tetrahydrofolate + L-glutamate <=> a tetrahydrofolate-glutamate + ADP + phosphate in the intracellular. Tetrahydrofolate:L-glutamate gamma-ligase (ADP-forming) (EC 6.3.2.17), encoded by NMA0896. KEGG R00942.
- H2O + 7,8-dihydroneopterin 3'-triphosphate(4-) <=> H(+) + diphosphate(3-) + 7,8-dihydroneopterin 3'-phosphate(2-) in the intracellular. R04638 (EC 3.6.1.-, 3.6.1.n4), no gene assigned. KEGG R04638.
- phosphate + 7,8-dihydroneopterin <=> 7,8-dihydroneopterin 3'-phosphate(2-) + H2O in the intracellular. R04621 (EC 3.6.1.-), no gene assigned. KEGG R04621.
- 2 H(+) + 2 NADPH + folate <=> 2 NADP(+) + (6S)-5,6,7,8-tetrahydrofolate in the intracellular. 5,6,7,8-tetrahydrofolate:NADP+ oxidoreductase (EC 1.5.1.3), encoded by NMA2179. KEGG R00940.
- 3 H(+) + 7-cyano-7-deazaguanine + 2 NADPH <=> 7-ammoniomethyl-7-deazaguanine + 2 NADP(+) in the intracellular. 7-aminomethyl-7-carbaguanine:NADP+ oxidoreductase (EC 1.7.1.13), encoded by NMA2170 or MetaCyc_GI3Q_2002_MONOMER. KEGG R07605.
- H(+) + H2O + 7-cyano-7-deazaguanine + ADP + phosphate <=> NH4(+) + ATP + 7-carboxy-7-deazaguanine in the intracellular. 7-carboxy-7-carbaguanine:ammonia ligase (ADP-forming) (EC 6.3.4.20), encoded by NMA0702. KEGG R09978.
- H(+) + triphosphate(4-) + 6-pyruvoyl-5,6,7,8-tetrahydropterin <=> H(+) + 7,8-dihydroneopterin 3'-triphosphate(4-) in the intracellular. 2-amino-4-hydroxy-6-(erythro-1,2,3-trihydroxypropyl) dihydropteridine triphosphate lyase (EC 4.2.3.12), encoded by NMA0704. KEGG R04286.
- H(+) + H2O + 7,8-dihydroneopterin 3'-triphosphate(4-) <=> 2 H(+) + 6-carboxy-5,6,7,8-tetrahydropterin + triphosphate(4-) + acetaldehyde in the intracellular. 7,8-dihydroneopterin 3'-triphosphate acetaldehyde-lyase (6-carboxy-5,6,7,8-tetrahydropterin and triphosphate-forming) (EC 4.1.2.50), encoded by NMA0704. KEGG R09959.

Genes: NMA2179, MetaCyc_GI3Q_2011_MONOMER, NMA0477, MetaCyc_GI3Q_453_MONOMER, NMA0896, MetaCyc_GI3Q_830_MONOMER, NMA1950, MetaCyc_GI3Q_1793_MONOMER, NMA0958, MetaCyc_GI3Q_885_MONOMER, NMA1262, MetaCyc_GI3Q_1160_MONOMER, NMA0704, NMA0702, NMA2170, MetaCyc_GI3Q_2002_MONOMER